Nicotinate and nicotinamide metabolism in Lactiplantibacillus plantarum
Subsystem of Lactobacillus plantarum strain Nizo2806 (Tjmoutinho/Lactobacillus), a genome-scale metabolic model of Lactiplantibacillus plantarum. It holds 8 reactions and 9 genes.
The model file names no subsystems; reactions are grouped by the subsystem or pathway that their identifiers have in BiGG, VMH, KEGG or MetaCyc, so a group may be only a fragment of its pathway.

- H2O + Nicotinamide => NH3 + Niacin in the cytosol. Nicotinamide amidohydrolase (EC 3.5.1.19, 3.5.1.4), encoded by 1590_._218_._peg_._2126.
- PPi + Nicotinate ribonucleotide <=> PRPP + Niacin in the cytosol. Nicotinate D-ribonucleotide:diphosphate phosphoribosyltransferase (EC 2.4.2.11), encoded by 1590_._218_._peg_._1999 or 1590_._218_._peg_._2823.
- H+ + PRPP + Quinolinate => CO2 + PPi + Nicotinate ribonucleotide in the cytosol. Nicotinate-nucleotide:pyrophosphate phosphoribosyltransferase (carboxylating) (EC 2.4.2.19), encoded by 1590_._218_._peg_._909.
- ATP + Nicotinate ribonucleotide <=> PPi + Deamido-NAD in the cytosol. ATP:nicotinamide-nucleotide adenylyltransferase (EC 2.7.7.1, 2.7.7.18), encoded by 1590_._218_._peg_._69 or 1590_._218_._peg_._69.
- ATP + NH3 + Deamido-NAD => NAD + PPi + AMP + 2 H+ in the cytosol. deamido-NAD+:ammonia ligase (AMP-forming) (EC 6.3.1.5, 6.3.5.1), encoded by 1590_._218_._peg_._2824.
- ATP + N-Ribosylnicotinamide <=> ADP + H+ + Nicotinamide ribonucleotide in the cytosol. ATP:N-ribosylnicotinamide 5'-phosphotransferase (EC 2.7.1.22), encoded by 1590_._218_._peg_._1742 or 1590_._218_._peg_._514.
- ATP + Nicotinamide ribonucleotide <=> NAD + PPi in the cytosol. ATP:nicotinamide-nucleotide adenylyltransferase (EC 2.7.7.1, 2.7.7.18), encoded by 1590_._218_._peg_._69.
- ATP + NAD <=> NADP + ADP + H+ in the cytosol. ATP:NAD+ 2'-phosphotransferase (EC 2.7.1.23), encoded by 1590_._218_._peg_._993.

Genes: 1590_._218_._peg_._909, 1590_._218_._peg_._2126, 1590_._218_._peg_._69, 1590_._218_._peg_._1999, 1590_._218_._peg_._2823, 1590_._218_._peg_._1742, 1590_._218_._peg_._514, 1590_._218_._peg_._993, 1590_._218_._peg_._2824